One subsystem of AGORA2 Streptococcus pneumoniae 3063 00, a genome-scale metabolic model of Streptococcus pneumoniae 3063 00, version 2.01: 143 reactions and 118 genes.

reaction | equation | compartment | EC | gene rule | PMID
4-aminobenzoic acid transport via proton symport | 4-Aminobenzoate [extracellular space] + H+ [extracellular space] -> 4-Aminobenzoate [cytosol] + H+ [cytosol] | several | - | - | -
Acetaldehyde Reversible Transport | Acetaldehyde [extracellular space] <-> Acetaldehyde [cytosol] | several | - | - | -
N-acetylglucosamine transport via proton symport irreversible | N-acetyl-D-glucosamine [extracellular space] + H+ [extracellular space] -> N-acetyl-D-glucosamine [cytosol] + H+ [cytosol] | several | - | - | -
N-Acetyl-D-glucosamine transport via PEP:Pyr PTS | N-acetyl-D-glucosamine [extracellular space] + Phosphoenolpyruvate [cytosol] -> N-acetyl-D-glucosamine 6-phosphate(2-) [cytosol] + Pyruvate [cytosol] | several | 2.7.1.69 | unknown gene and SPAR135_RS08585 and SPAR135_RS10725 and SPAR135_RS10725 | -
N-acetylneuraminic acid uptake via ABC transporter | N-acetylneuraminate [extracellular space] + ATP [cytosol] + H2O [cytosol] -> N-acetylneuraminate [cytosol] + ADP [cytosol] + H+ [cytosol] + phosphate [cytosol] | several | - | - | -
acetate transporter | Acetate [extracellular space] <-> Acetate [cytosol] | several | - | - | -
adenine transport in via proton symport | Adenine [extracellular space] + H+ [extracellular space] -> Adenine [cytosol] + H+ [cytosol] | several | - | - | -
L-alanyl-L-aspartate transport via ABC system | L-alanyl-L-aspartate [extracellular space] + ATP [cytosol] + H2O [cytosol] -> ADP [cytosol] + L-alanyl-L-aspartate [cytosol] + H+ [cytosol] + phosphate [cytosol] | several | - | SPAR135_RS11615 or SPAR135_RS11625 or SPAR135_RS11620 or (SPAR135_RS11635 or SPAR135_RS04955 or SPAR135_RS13945 or SPAR135_RS09970 or SPAR135_RS07125) | -
L-alanyl-L-glutamine transport via ABC system | L-alanyl-L-glutamine [extracellular space] + ATP [cytosol] + H2O [cytosol] -> ADP [cytosol] + L-alanyl-L-glutamine [cytosol] + H+ [cytosol] + phosphate [cytosol] | several | - | SPAR135_RS11615 or SPAR135_RS11625 or SPAR135_RS11620 or (SPAR135_RS13945 or SPAR135_RS09970 or SPAR135_RS11635 or SPAR135_RS04955 or SPAR135_RS07125) | -
L-alanyl-L-glutamate transport via ABC system | L-alanyl-L-glutamate [extracellular space] + ATP [cytosol] + H2O [cytosol] -> ADP [cytosol] + L-alanyl-L-glutamate [cytosol] + H+ [cytosol] + phosphate [cytosol] | several | - | SPAR135_RS11615 or SPAR135_RS11625 or SPAR135_RS11620 or (SPAR135_RS11635 or SPAR135_RS04955 or SPAR135_RS13945 or SPAR135_RS09970 or SPAR135_RS07125) | -
L-alanylglycine transport via ABC system | L-alanylglycine [extracellular space] + ATP [cytosol] + H2O [cytosol] -> ADP [cytosol] + L-alanylglycine [cytosol] + H+ [cytosol] + phosphate [cytosol] | several | - | SPAR135_RS11615 or SPAR135_RS11625 or SPAR135_RS11620 or (SPAR135_RS07125 or SPAR135_RS11635 or SPAR135_RS04955 or SPAR135_RS09970 or SPAR135_RS13945) | -
L-alanyl-L-histidine transport via ABC system | L-alanyl-L-histidine [extracellular space] + ATP [cytosol] + H2O [cytosol] -> ADP [cytosol] + L-alanyl-L-histidine [cytosol] + H+ [cytosol] + phosphate [cytosol] | several | - | SPAR135_RS11615 or SPAR135_RS11625 or SPAR135_RS11620 or (SPAR135_RS07125 or SPAR135_RS09970 or SPAR135_RS13945 or SPAR135_RS04955 or SPAR135_RS11635) | -
L-alanyl-L-leucine transport via ABC system | L-alanyl-L-leucine [extracellular space] + ATP [cytosol] + H2O [cytosol] -> ADP [cytosol] + L-alanyl-L-leucine [cytosol] + H+ [cytosol] + phosphate [cytosol] | several | - | SPAR135_RS11615 or SPAR135_RS11625 or SPAR135_RS11620 or (SPAR135_RS11635 or SPAR135_RS04955 or SPAR135_RS13945 or SPAR135_RS09970 or SPAR135_RS07125) | -
L-alanyl-L-threonine transport via ABC system | L-alanyl-L-threonine [extracellular space] + ATP [cytosol] + H2O [cytosol] -> ADP [cytosol] + L-alanyl-L-threonine [cytosol] + H+ [cytosol] + phosphate [cytosol] | several | - | SPAR135_RS11615 or SPAR135_RS11625 or SPAR135_RS11620 or (SPAR135_RS07125 or SPAR135_RS09970 or SPAR135_RS13945 or SPAR135_RS04955 or SPAR135_RS11635) | -
L-Alanine Reversible Transport via Proton Symport | L-alanine [extracellular space] + H+ [extracellular space] <-> L-alanine [cytosol] + H+ [cytosol] | several | - | - | -
arbutin transport via PEP:Pyr PTS | Arbutin [extracellular space] + Phosphoenolpyruvate [cytosol] -> Arbutin 6-phosphate [cytosol] + Pyruvate [cytosol] | several | - | unknown genes and SPAR135_RS08585 | -
L-arabinose transport via ABC system | L-arabinose [extracellular space] + ATP [cytosol] + H2O [cytosol] -> ADP [cytosol] + L-arabinose [cytosol] + H+ [cytosol] + phosphate [cytosol] | several | 3.6.3.17 | (SPAR135_RS11665 and (SPAR135_RS03575 or SPAR135_RS11660) and (SPAR135_RS11655 or SPAR135_RS11195)) or SPAR135_RS10230 | -
L-arginine transport via ABC system | L-arginine [extracellular space] + ATP [cytosol] + H2O [cytosol] -> ADP [cytosol] + L-arginine [cytosol] + H+ [cytosol] + phosphate [cytosol] | several | 3.6.3.21 | 760876.3.803_30.peg | -
Y+Lat2 Utilized Transport | L-arginine [extracellular space] + Ornithine [cytosol] <-> L-arginine [cytosol] + Ornithine [extracellular space] | several | - | 760876.3.2057.peg | -
L arginine transport in via proton symport | L-arginine [extracellular space] + H+ [extracellular space] -> L-arginine [cytosol] + H+ [cytosol] | several | - | - | -
L-asparagine reversible transport via proton symport | L-asparagine [extracellular space] + H+ [extracellular space] <-> L-asparagine [cytosol] + H+ [cytosol] | several | - | - | -
L-aspartate reversible transport via proton symport | L-aspartate [extracellular space] + H+ [extracellular space] <-> L-aspartate [cytosol] + H+ [cytosol] | several | - | - | -
Biotin transport via ABC system | ATP [cytosol] + Biotin [extracellular space] + H2O [cytosol] -> ADP [cytosol] + Biotin [cytosol] + H+ [cytosol] + phosphate [cytosol] | several | - | 760876.3.764_16.peg | -
Calcium transport via proton antiport, irreversible | calcium(2+) [extracellular space] + H+ [cytosol] -> calcium(2+) [cytosol] + H+ [extracellular space] | several | - | - | -
cadmium transport out via ABC system | ATP [cytosol] + Cadmium [cytosol] + H2O [cytosol] -> ADP [cytosol] + Cadmium [extracellular space] + H+ [cytosol] + phosphate [cytosol] | several | 3.6.3.3, 3.6.3.46 | SPAR135_RS06540 or SPAR135_RS12885 | -
cadmium transport out via antiport, reversible | Cadmium [cytosol] + H+ [extracellular space] + potassium [extracellular space] <-> Cadmium [extracellular space] + H+ [cytosol] + potassium [cytosol] | several | - | SPAR135_RS11465 | -
potassium transport via uniport reversible (facilitated diffusion) | potassium [extracellular space] <-> potassium [cytosol] | several | - | - | -
potassium proton antiporter irreversible | H+ [extracellular space] + potassium [cytosol] -> H+ [cytosol] + potassium [extracellular space] | several | - | (SPAR135_RS05445 or SPAR135_RS03515) or (SPAR135_RS03520 or SPAR135_RS05450) | -
Zinc transport out via antiport | H+ [extracellular space] + potassium [extracellular space] + Zinc [cytosol] <-> H+ [cytosol] + potassium [cytosol] + Zinc [extracellular space] | several | - | SPAR135_RS11465 | -
zinc transport via ABC system | ATP [cytosol] + H2O [cytosol] + Zinc [extracellular space] -> ADP [cytosol] + H+ [cytosol] + phosphate [cytosol] + Zinc [cytosol] | several | 3.6.3.5 | unknown gene and SPAR135_RS13220 and SPAR135_RS13225 | -
cellobiose transport via PEPPyr PTS | cellobiose [extracellular space] + Phosphoenolpyruvate [cytosol] -> 6-Phospho-beta-D-glucosyl-(1,4)-D-glucose [cytosol] + Pyruvate [cytosol] | several | - | ((SPAR135_RS04725 or SPAR135_RS05420 or SPAR135_RS04425 or SPAR135_RS12435) and (SPAR135_RS04715 or SPAR135_RS04415 or SPAR135_RS12445)) or (SPAR135_RS04705 or SPAR135_RS12440 or SPAR135_RS04420) | -
L-cysteinylglycine transport via ABC system | ATP [cytosol] + L-cysteinylglycine [extracellular space] + H2O [cytosol] -> ADP [cytosol] + L-cysteinylglycine [cytosol] + H+ [cytosol] + phosphate [cytosol] | several | - | SPAR135_RS11615 or SPAR135_RS11625 or SPAR135_RS11620 or (SPAR135_RS07125 or SPAR135_RS09970 or SPAR135_RS13945 or SPAR135_RS04955 or SPAR135_RS11635) | -
CO2 Transporter via Diffusion | CO2 [extracellular space] <-> CO2 [cytosol] | several | - | - | -
cobalt transport in/out via permease (no H+) | Co2+ [cytosol] <-> Co2+ [extracellular space] | several | - | SPAR135_RS11045 or SPAR135_RS04055 | -
L-cysteine transport via ABC system | ATP [cytosol] + L-cysteine [extracellular space] + H2O [cytosol] -> ADP [cytosol] + L-cysteine [cytosol] + H+ [cytosol] + phosphate [cytosol] | several | 3.6.3.21 | 760876.3.1366_20.peg or 760876.3.147_19.peg or 760876.3.611_19.peg | -
M-diaminopimelic acid ABC transport | meso-2,6-Diaminoheptanedioate [extracellular space] + ATP [cytosol] + H2O [cytosol] -> meso-2,6-Diaminoheptanedioate [cytosol] + ADP [cytosol] + H+ [cytosol] + phosphate [cytosol] | several | - | - | -
Gemcitabine (2,2-difluorodeoxycytidine) Purine nucleoside ABC transporter | ATP [cytosol] + Gemcitabine [extracellular space] + H2O [cytosol] -> ADP [cytosol] + Gemcitabine [cytosol] + H+ [cytosol] + phosphate [cytosol] | several | - | 760876.3.824_22.peg or 760876.3.825_23.peg or 760876.3.826_24.peg or 760876.3.827_25.peg | -
2,2-Difluorodeoxyuridine export | 2,2-Difluorodeoxyuridine [cytosol] -> 2,2-Difluorodeoxyuridine [extracellular space] | several | - | 760876.3.824_22.peg or 760876.3.825_23.peg or 760876.3.826_24.peg or 760876.3.827_25.peg | -
ethanol reversible transport via proton symport | Ethanol [extracellular space] + H+ [extracellular space] <-> Ethanol [cytosol] + H+ [cytosol] | several | - | - | -
iron (II) transport via ABC system | ATP [cytosol] + Fe2+ [extracellular space] + H2O [cytosol] -> ADP [cytosol] + Fe2+ [cytosol] + H+ [cytosol] + phosphate [cytosol] | several | - | - | -
iron (III) transport via ABC system | ATP [cytosol] + Fe3+ [extracellular space] + H2O [cytosol] -> ADP [cytosol] + Fe3+ [cytosol] + H+ [cytosol] + phosphate [cytosol] | several | 3.6.3.30 | - | -
Folate Transport by ABCa11 | ATP [cytosol] + Folate [cytosol] + H2O [cytosol] -> ADP [cytosol] + Folate [extracellular space] + H+ [cytosol] + phosphate [cytosol] | several | - | 760876.3.2131_27.peg | -
formate transport via diffusion | Formate [extracellular space] <-> Formate [cytosol] | several | - | - | -
D-fructose transport via PEP:Pyr PTS | D-Fructose [extracellular space] + Phosphoenolpyruvate [cytosol] -> D-Fructose 1-phosphate [cytosol] + Pyruvate [cytosol] | several | - | (SPAR135_RS07240 or SPAR135_RS10395) and (SPAR135_RS10395 or SPAR135_RS07240) and (SPAR135_RS07240 or SPAR135_RS10395) and unknown gene and SPAR135_RS08585 | -
Transport of D-Fructose via Uniport | D-Fructose [extracellular space] <-> D-Fructose [cytosol] | several | - | - | -
Galactitol transport via PEP:Pyr PTS | galactitol [extracellular space] + Phosphoenolpyruvate [cytosol] -> Galactitol 1-phosphate [cytosol] + Pyruvate [cytosol] | several | - | unknown genes and SPAR135_RS08585 and unknown gene | -
D-galactose transport via ABC system | ATP [cytosol] + D-Galactose [extracellular space] + H2O [cytosol] -> ADP [cytosol] + D-Galactose [cytosol] + H+ [cytosol] + phosphate [cytosol] | several | 3.6.3.17 | - | -
D-glucosamine transport via PEP:Pyr PTS | D-Glucosamine [extracellular space] + Phosphoenolpyruvate [cytosol] -> D-Glucosamine 6-phosphate [cytosol] + Pyruvate [cytosol] | several | - | unknown gene and SPAR135_RS08585 | -
Glycoaldehydye reversible transport | glycolaldehyde [extracellular space] <-> glycolaldehyde [cytosol] | several | - | - | -
glucuronate transport in via proton symport | D-glucuronate [extracellular space] + H+ [extracellular space] <-> D-glucuronate [cytosol] + H+ [cytosol] | several | - | - | -
D-glucose transport via ABC system | ATP [cytosol] + D-glucose [extracellular space] + H2O [cytosol] -> ADP [cytosol] + D-glucose [cytosol] + H+ [cytosol] + phosphate [cytosol] | several | 3.6.3.17 | (SPAR135_RS11665 and (SPAR135_RS11655 or SPAR135_RS11195) and (SPAR135_RS11660 or SPAR135_RS03575)) or SPAR135_RS10230 | -
D-glucose transport via PEP:Pyr PTS | D-glucose [extracellular space] + Phosphoenolpyruvate [cytosol] -> D-Glucose 6-phosphate [cytosol] + Pyruvate [cytosol] | several | - | (unknown gene and SPAR135_RS08585 and unknown genes or (SPAR135_RS06670 and SPAR135_RS06670) | -
L-glutamate transport via proton symport, reversible | L-glutamate [extracellular space] + H+ [extracellular space] <-> L-glutamate [cytosol] + H+ [cytosol] | several | - | - | -
Glycyl-L-asparagine transport via ABC system | ATP [cytosol] + Glycyl-L-asparagine [extracellular space] + H2O [cytosol] -> ADP [cytosol] + Glycyl-L-asparagine [cytosol] + H+ [cytosol] + phosphate [cytosol] | several | - | SPAR135_RS11615 or SPAR135_RS11625 or SPAR135_RS11620 or (SPAR135_RS11635 or SPAR135_RS04955 or SPAR135_RS09970 or SPAR135_RS13945 or SPAR135_RS07125) | -
Glycyl-L-aspartate transport via ABC system | ATP [cytosol] + Glycyl-L-aspartate [extracellular space] + H2O [cytosol] -> ADP [cytosol] + Glycyl-L-aspartate [cytosol] + H+ [cytosol] + phosphate [cytosol] | several | - | SPAR135_RS11615 or SPAR135_RS11625 or SPAR135_RS11620 or (SPAR135_RS07125 or SPAR135_RS09970 or SPAR135_RS13945 or SPAR135_RS04955 or SPAR135_RS11635) | -
Glycine betaine transport via ABC system | ATP [cytosol] + glycine betaine [extracellular space] + H2O [cytosol] -> ADP [cytosol] + glycine betaine [cytosol] + H+ [cytosol] + phosphate [cytosol] | several | - | SPAR135_RS11485 or SPAR135_RS11480 | -
Gly-Cys ABC transporter | ATP [cytosol] + Gly-Cys [extracellular space] + H2O [cytosol] -> ADP [cytosol] + Gly-Cys [cytosol] + H+ [cytosol] + phosphate [cytosol] | several | - | SPAR135_RS11615 or SPAR135_RS11625 or SPAR135_RS11620 or (SPAR135_RS07125 or SPAR135_RS09970 or SPAR135_RS13945 or SPAR135_RS11635 or SPAR135_RS04955) | -
Glycerol Transport via Channel | Glycerol [cytosol] <-> Glycerol [extracellular space] | several | - | SPAR135_RS13280 | -
Glycyl-L-glutamine transport via ABC system | ATP [cytosol] + Glycyl-L-glutamine [extracellular space] + H2O [cytosol] -> ADP [cytosol] + Glycyl-L-glutamine [cytosol] + H+ [cytosol] + phosphate [cytosol] | several | - | SPAR135_RS11615 or SPAR135_RS11625 or SPAR135_RS11620 or (SPAR135_RS07125 or SPAR135_RS09970 or SPAR135_RS13945 or SPAR135_RS11635 or SPAR135_RS04955) | -
Glycyl-L-glutamate transport via ABC system | ATP [cytosol] + Glycyl-L-glutamate [extracellular space] + H2O [cytosol] -> ADP [cytosol] + Glycyl-L-glutamate [cytosol] + H+ [cytosol] + phosphate [cytosol] | several | - | SPAR135_RS11615 or SPAR135_RS11625 or SPAR135_RS11620 or (SPAR135_RS13945 or SPAR135_RS09970 or SPAR135_RS11635 or SPAR135_RS04955 or SPAR135_RS07125) | -
Transport of Glycylleucine by the Apical Pept1 Amino Acid Transporters | Glycylleucine [extracellular space] + H+ [extracellular space] -> Glycylleucine [cytosol] + H+ [cytosol] | several | - | SPAR135_RS11615 or SPAR135_RS11625 or SPAR135_RS11620 or (SPAR135_RS07125 or SPAR135_RS04955 or SPAR135_RS11635 or SPAR135_RS09970 or SPAR135_RS13945) | -
Glycyl-L-methionine transport via ABC system | ATP [cytosol] + Glycyl-L-methionine [extracellular space] + H2O [cytosol] -> ADP [cytosol] + Glycyl-L-methionine [cytosol] + H+ [cytosol] + phosphate [cytosol] | several | - | SPAR135_RS11615 or SPAR135_RS11625 or SPAR135_RS11620 or (SPAR135_RS11635 or SPAR135_RS04955 or SPAR135_RS09970 or SPAR135_RS13945 or SPAR135_RS07125) | -
Glycyl-L-phenylalanine transport via ABC system | ATP [cytosol] + Glycylphenylalanine [extracellular space] + H2O [cytosol] -> ADP [cytosol] + Glycylphenylalanine [cytosol] + H+ [cytosol] + phosphate [cytosol] | several | - | SPAR135_RS11615 or SPAR135_RS11625 or SPAR135_RS11620 or (SPAR135_RS07125 or SPAR135_RS09970 or SPAR135_RS13945 or SPAR135_RS11635 or SPAR135_RS04955) | -
Glycyl-L-proline transport via ABC system | ATP [cytosol] + Glycylproline [extracellular space] + H2O [cytosol] -> ADP [cytosol] + Glycylproline [cytosol] + H+ [cytosol] + phosphate [cytosol] | several | - | SPAR135_RS11615 or SPAR135_RS11625 or SPAR135_RS11620 or (SPAR135_RS07125 or SPAR135_RS13945 or SPAR135_RS09970 or SPAR135_RS11635 or SPAR135_RS04955) | -
Glycyl-L-tyrosine transport via ABC system | ATP [cytosol] + Glycyl-L-tyrosine [extracellular space] + H2O [cytosol] -> ADP [cytosol] + Glycyl-L-tyrosine [cytosol] + H+ [cytosol] + phosphate [cytosol] | several | - | SPAR135_RS11615 or SPAR135_RS11625 or SPAR135_RS11620 or (SPAR135_RS09970 or SPAR135_RS13945 or SPAR135_RS11635 or SPAR135_RS04955 or SPAR135_RS07125) | -
H2O Transport via Diffusion | H2O [extracellular space] <-> H2O [cytosol] | several | - | - | -
Heme transport via ABC system | ATP [cytosol] + H2O [cytosol] + Protoheme [extracellular space] -> ADP [cytosol] + H+ [cytosol] + Protoheme [cytosol] + phosphate [cytosol] | several | 3.6.3.41 | - | -
Mercury (Hg+2) ABC transporter | ATP [cytosol] + H2O [cytosol] + Hg2+ [cytosol] -> ADP [cytosol] + H+ [cytosol] + Hg2+ [extracellular space] + phosphate [cytosol] | several | - | SPAR135_RS12885 or SPAR135_RS06540 | -
L-histidine reversible transport via proton symport | H+ [extracellular space] + L-histidine [extracellular space] <-> H+ [cytosol] + L-histidine [cytosol] | several | - | - | -
Hydroxymethylpyrimidine transport via ABC | 4-Amino-5-hydroxymethyl-2-methylpyrimidine [extracellular space] + ATP [cytosol] + H2O [cytosol] -> 4-Amino-5-hydroxymethyl-2-methylpyrimidine [cytosol] + ADP [cytosol] + H+ [cytosol] + phosphate [cytosol] | several | - | 760876.3.702_26.peg or 760876.3.703_29.peg or 760876.3.704_28.peg | -
L-isoleucine transport via ABC system | ATP [cytosol] + H2O [cytosol] + L-isoleucine [extracellular space] -> ADP [cytosol] + H+ [cytosol] + L-isoleucine [cytosol] + phosphate [cytosol] | several | - | 760876.3.730_22.peg or 760876.3.732_23.peg or 760876.3.733_26.peg or 760876.3.734_25.peg or 760876.3.735_24.peg | -
Transport of L-Isoleucine  via Diffusion | L-isoleucine [extracellular space] <-> L-isoleucine [cytosol] | several | - | 760876.3.145_29.peg | -
L isoleucine transport in via proton symport | H+ [extracellular space] + L-isoleucine [extracellular space] -> H+ [cytosol] + L-isoleucine [cytosol] | several | - | SPAR135_RS06085 | -
Transport of L-Isoleucine  via Sodium Symport | L-isoleucine [extracellular space] + Sodium [extracellular space] -> L-isoleucine [cytosol] + Sodium [cytosol] | several | - | 760876.3.617_27.peg | -
Inulin import through ABC transport system | ATP [cytosol] + H2O [cytosol] + Chicory inulin [extracellular space] -> ADP [cytosol] + H+ [cytosol] + Chicory inulin [cytosol] + phosphate [cytosol] | several | - | - | -
Lactose transport via PEP:Pyr PTS | Lactose [extracellular space] + Phosphoenolpyruvate [cytosol] -> Lactose 6-phosphate [cytosol] + Pyruvate [cytosol] | several | 2.8.3.1 | (SPAR135_RS05440 or SPAR135_RS08620) or (SPAR135_RS08625 or SPAR135_RS05430) or (SPAR135_RS05440 or SPAR135_RS08620) | -
L-leucine transport via ABC system | ATP [cytosol] + H2O [cytosol] + L-leucine [extracellular space] -> ADP [cytosol] + H+ [cytosol] + L-leucine [cytosol] + phosphate [cytosol] | several | - | 760876.3.730_22.peg or 760876.3.732_23.peg or 760876.3.733_26.peg or 760876.3.734_25.peg or 760876.3.735_24.peg | -
L-leucine reversible transport via proton symport | H+ [extracellular space] + L-leucine [extracellular space] <-> H+ [cytosol] + L-leucine [cytosol] | several | - | SPAR135_RS06085 | -
Transport of L-Leucine via Sodium Symport | L-leucine [extracellular space] + Sodium [extracellular space] -> L-leucine [cytosol] + Sodium [cytosol] | several | - | 760876.3.617_27.peg | -
L-lysine reversible transport via proton symport | H+ [extracellular space] + L-lysine [extracellular space] <-> H+ [cytosol] + L-lysine [cytosol] | several | - | 760876.3.453_23.peg or 760876.3.454_27.peg | -
L-Lactate Reversible Transport via Proton Symport | H+ [extracellular space] + L-lactate [extracellular space] <-> H+ [cytosol] + L-lactate [cytosol] | several | - | - | -
maltohexaose transport via ABC system | ATP [cytosol] + H2O [cytosol] + Maltohexaose [extracellular space] -> ADP [cytosol] + H+ [cytosol] + Maltohexaose [cytosol] + phosphate [cytosol] | several | - | SPAR135_RS12920 or SPAR135_RS12925 or SPAR135_RS12915 | -
Maltotriose transport via ABC system | ATP [cytosol] + H2O [cytosol] + maltotriose [extracellular space] -> ADP [cytosol] + H+ [cytosol] + maltotriose [cytosol] + phosphate [cytosol] | several | 3.6.3 | unknown gene and SPAR135_RS12915 and SPAR135_RS12920 and SPAR135_RS12925 | -
maltose transport via ABC system | ATP [cytosol] + H2O [cytosol] + Maltose [extracellular space] -> ADP [cytosol] + H+ [cytosol] + Maltose [cytosol] + phosphate [cytosol] | several | 3.6.3.19 | (SPAR135_RS11665 and (SPAR135_RS11660 or SPAR135_RS03575) and (SPAR135_RS11655 or SPAR135_RS11195)) or SPAR135_RS10230 or (SPAR135_RS12915 and SPAR135_RS12920 and SPAR135_RS12925) | -
maltose transport via PEP:Pyr PTS | Maltose [extracellular space] + Phosphoenolpyruvate [cytosol] -> Maltose 6-phosphate [cytosol] + Pyruvate [cytosol] | several | - | SPAR135_RS06670 and SPAR135_RS06670 and unknown gene and SPAR135_RS08585 | -
mannotriose transport via ABC transporter | ATP [cytosol] + H2O [cytosol] + mannotriose (beta-1,4) [extracellular space] -> ADP [cytosol] + H+ [cytosol] + mannotriose (beta-1,4) [cytosol] + phosphate [cytosol] | several | - | - | -
D-mannose transport via PEP:Pyr PTS | D-Mannose [extracellular space] + Phosphoenolpyruvate [cytosol] -> D-Mannose 6-phosphate [cytosol] + Pyruvate [cytosol] | several | - | (SPAR135_RS04565 or SPAR135_RS13175) or (unknown gene and SPAR135_RS08585 and SPAR135_RS04575 and (SPAR135_RS13180 or SPAR135_RS04570) and SPAR135_RS04575) | -
L-methionyl-L-alanine transport via ABC system | ATP [cytosol] + H2O [cytosol] + L-methionyl-L-alanine [extracellular space] -> ADP [cytosol] + H+ [cytosol] + L-methionyl-L-alanine [cytosol] + phosphate [cytosol] | several | - | SPAR135_RS11615 or SPAR135_RS11625 or SPAR135_RS11620 or (SPAR135_RS07125 or SPAR135_RS11635 or SPAR135_RS04955 or SPAR135_RS09970 or SPAR135_RS13945) | -
D-methionine transport via ABC system | ATP [cytosol] + H2O [cytosol] + D-Methionine [extracellular space] -> ADP [cytosol] + H+ [cytosol] + D-Methionine [cytosol] + phosphate [cytosol] | several | - | unknown gene and SPAR135_RS03915 and SPAR135_RS03900 | -
L-methionine S-oxide transport via ABC system | ATP [cytosol] + H2O [cytosol] + L-Methionine Sulfoxide [extracellular space] -> ADP [cytosol] + H+ [cytosol] + L-Methionine Sulfoxide [cytosol] + phosphate [cytosol] | several | - | SPAR135_RS03900 and SPAR135_RS03915 and unknown gene | -
L-methionine R-oxide transport via ABC system | ATP [cytosol] + H2O [cytosol] + L-methionine-R-sulfoxide [extracellular space] -> ADP [cytosol] + H+ [cytosol] + L-methionine-R-sulfoxide [cytosol] + phosphate [cytosol] | several | - | unknown gene and SPAR135_RS03915 and SPAR135_RS03900 | -
L-methionine transport via ABC system | ATP [cytosol] + H2O [cytosol] + L-methionine [extracellular space] -> ADP [cytosol] + H+ [cytosol] + L-methionine [cytosol] + phosphate [cytosol] | several | - | 760876.3.148_25.peg or 760876.3.150_23.peg or 760876.3.151_24.peg or 760876.3.1855_23.peg or 760876.3.486_26.peg or 760876.3.488_27.peg or 760876.3.489_28.peg | -
Menaquinone secretion (menaquinone 7) | Menaquinone 7 [extracellular space] -> Menaquinone 7 [cytosol] | several | - | - | -
mannitol transport via PEP:Pyr PTS | D-Mannitol [extracellular space] + Phosphoenolpyruvate [cytosol] -> D-Mannitol 1-phosphate [cytosol] + Pyruvate [cytosol] | several | - | unknown genes and SPAR135_RS08585 | -
manganese transport via ABC system | ATP [cytosol] + H2O [cytosol] + Mn2+ [extracellular space] -> ADP [cytosol] + H+ [cytosol] + Mn2+ [cytosol] + phosphate [cytosol] | several | 3.6.3.35 | SPAR135_RS10555 and unknown gene and SPAR135_RS10545 and SPAR135_RS10550 | -
Nicotinic acid transport in via ABC transporter | ATP [cytosol] + H2O [cytosol] + Nicotinate [extracellular space] -> ADP [cytosol] + H+ [cytosol] + Nicotinate [cytosol] + phosphate [cytosol] | several | - | 760876.3.1190.peg | -
Sodium Proton Antiporter (H:Na Is 1:1) | H+ [extracellular space] + Sodium [cytosol] <-> H+ [cytosol] + Sodium [extracellular space] | several | - | SPAR135_RS06210 or (unknown gene and SPAR135_RS06210) | -
Nicotinamide transport by proton symport reversible | H+ [cytosol] + Nicotinamide [cytosol] <-> H+ [extracellular space] + Nicotinamide [extracellular space] | several | - | - | -
Transport of Ammonium ion | Ammonium [extracellular space] <-> Ammonium [cytosol] | several | 3.2.1.18 | - | -
NMN permease | NMN [extracellular space] -> NMN [cytosol] | several | - | 760876.3.1749_8.peg | -
O2 transport in via diffusion | O2 [extracellular space] -> O2 [cytosol] | several | - | - | -
Lead (Pb+2) ABC transporter | ATP [cytosol] + H2O [cytosol] + Lead [cytosol] -> ADP [cytosol] + H+ [cytosol] + Lead [extracellular space] + phosphate [cytosol] | several | - | SPAR135_RS06540 or SPAR135_RS12885 | -
phosphate transport via ABC system | ATP [cytosol] + H2O [cytosol] + phosphate [extracellular space] -> ADP [cytosol] + H+ [cytosol] + 2 phosphate [cytosol] | several | 3.6.3.27 | (SPAR135_RS0102840 or SPAR135_RS12805) and (SPAR135_RS09395 or SPAR135_RS12815) and (SPAR135_RS09400 or SPAR135_RS12810) and (SPAR135_RS09390 or SPAR135_RS09385 or SPAR135_RS12820) | -
PIt7ir | 3 Sodium [extracellular space] + phosphate [extracellular space] -> 3 Sodium [cytosol] + phosphate [cytosol] | several | - | SPAR135_RS05515 | -
Pantothenate transport via ECF transporter | ATP [cytosol] + H2O [cytosol] + (R)-Pantothenate [extracellular space] -> ADP [cytosol] + H+ [cytosol] + phosphate [cytosol] + (R)-Pantothenate [cytosol] | several | - | - | -
L-proline transport via ABC system | ATP [cytosol] + H2O [cytosol] + L-proline [extracellular space] -> ADP [cytosol] + H+ [cytosol] + phosphate [cytosol] + L-proline [cytosol] | several | - | SPAR135_RS11485 or SPAR135_RS11480 | -
Putrescine-ABC transport | ATP [cytosol] + H2O [cytosol] + Putrescine [extracellular space] -> ADP [cytosol] + H+ [cytosol] + phosphate [cytosol] + Putrescine [cytosol] | several | 3.6.3.31 | unknown gene and SPAR135_RS09335 and SPAR135_RS09345 and SPAR135_RS09350 and unknown gene and SPAR135_RS09340 and unknown gene | -
Pyridoxine transport via ECF transporter | ATP [cytosol] + H2O [cytosol] + Pyridoxine [extracellular space] -> ADP [cytosol] + H+ [cytosol] + phosphate [cytosol] + Pyridoxine [cytosol] | several | - | 760876.3.1500_18.peg | -
Ubiquinone-8 uptake via ABC transporter | ATP [cytosol] + H2O [cytosol] + Ubiquinone-8 [extracellular space] -> ADP [cytosol] + H+ [cytosol] + phosphate [cytosol] + Ubiquinone-8 [cytosol] | several | - | - | -
raffinose transport via ABC system (import) | ATP [cytosol] + H2O [cytosol] + Raffinose [extracellular space] -> ADP [cytosol] + H+ [cytosol] + phosphate [cytosol] + Raffinose [cytosol] | several | - | - | -
riboflavin transport in via proton symport reversible | H+ [extracellular space] + Riboflavin [extracellular space] <-> H+ [cytosol] + Riboflavin [cytosol] | several | - | SPAR135_RS05485 | -
Riboflavin Transport (ATP Dependent) | ATP [cytosol] + H2O [cytosol] + Riboflavin [extracellular space] -> ADP [cytosol] + H+ [cytosol] + phosphate [cytosol] + Riboflavin [cytosol] | several | - | 760876.3.491.peg | -
salicin transport via PEP:Pyr PTS | Phosphoenolpyruvate [cytosol] + Salicin [extracellular space] -> Pyruvate [cytosol] + Salicin 6-phosphate [cytosol] | several | - | unknown genes and SPAR135_RS08585 and unknown gene | -
D sorbitol transport via PEPPyr PTS | Phosphoenolpyruvate [cytosol] + D-glucitol [extracellular space] -> Pyruvate [cytosol] + D-Sorbitol 6-phosphate [cytosol] | several | - | unknown gene and SPAR135_RS08585 and unknown genes | -
sulfate transport in via proton symport | H+ [extracellular space] + sulfate [extracellular space] <-> H+ [cytosol] + sulfate [cytosol] | several | - | - | -
spermidine transport via ABC system | ATP [cytosol] + H2O [cytosol] + Spermidine [extracellular space] -> ADP [cytosol] + H+ [cytosol] + phosphate [cytosol] + Spermidine [cytosol] | several | 3.6.3.31 | SPAR135_RS09350 and SPAR135_RS09335 and unknown gene and SPAR135_RS09345 and unknown gene and SPAR135_RS09340 and unknown gene | -
stachyose transport via ABC system (import) | ATP [cytosol] + H2O [cytosol] + Stachyose [extracellular space] -> ADP [cytosol] + H+ [cytosol] + phosphate [cytosol] + Stachyose [cytosol] | several | - | - | -
succinate transport via proton symport | H+ [extracellular space] + Succinate [extracellular space] <-> H+ [cytosol] + Succinate [cytosol] | several | - | - | -
sucrose transport via PEP:Pyr PTS | Phosphoenolpyruvate [cytosol] + Sucrose [extracellular space] -> Pyruvate [cytosol] + Sucrose 6-phosphate [cytosol] | several | 2.7.1.69 | SPAR135_RS10905 and unknown gene and SPAR135_RS08585 and SPAR135_RS10905 | -
thiamine transport via ABC system | ATP [cytosol] + H2O [cytosol] + Thiamin [extracellular space] -> ADP [cytosol] + H+ [cytosol] + phosphate [cytosol] + Thiamin [cytosol] | several | - | 760876.3.2108_25.peg or 760876.3.2109_43.peg or 760876.3.2110_44.peg | -
L-threonine reversible transport via proton symport | H+ [extracellular space] + L-threonine [extracellular space] <-> H+ [cytosol] + L-threonine [cytosol] | several | - | - | -
Trimethylamine N-oxide transport via proton symport, reversible | H+ [extracellular space] + Trimethylamine N-oxide [extracellular space] <-> H+ [cytosol] + Trimethylamine N-oxide [cytosol] | several | - | - | -
Trimethylamine transport via proton symport, reversible | H+ [extracellular space] + trimethylamine [extracellular space] <-> H+ [cytosol] + trimethylamine [cytosol] | several | - | - | -
trehalose transport via PEP:Pyr PTS | Phosphoenolpyruvate [cytosol] + Trehalose [extracellular space] -> Pyruvate [cytosol] + alpha,alpha-Trehalose 6-phosphate [cytosol] | several | 2.7.1.69 | SPAR135_RS11590 and SPAR135_RS11590 and unknown gene and SPAR135_RS08585 | -
uracil transport in via proton symport | H+ [extracellular space] + uracil [extracellular space] -> H+ [cytosol] + uracil [cytosol] | several | - | SPAR135_RS09075 | -
L-valine transport via ABC system | ATP [cytosol] + H2O [cytosol] + L-valine [extracellular space] -> ADP [cytosol] + H+ [cytosol] + phosphate [cytosol] + L-valine [cytosol] | several | - | 760876.3.730_22.peg or 760876.3.732_23.peg or 760876.3.733_26.peg or 760876.3.734_25.peg or 760876.3.735_24.peg | -
L-Valine Transport via Diffusion (Extracellular to Cytosol) | L-valine [extracellular space] <-> L-valine [cytosol] | several | - | 760876.3.145_29.peg | -
L valine transport in via proton symport | H+ [extracellular space] + L-valine [extracellular space] -> H+ [cytosol] + L-valine [cytosol] | several | - | SPAR135_RS06085 | -
L-Valine Transport in via Sodium Symport | Sodium [extracellular space] + L-valine [extracellular space] -> Sodium [cytosol] + L-valine [cytosol] | several | - | 760876.3.617_27.peg | -
xanthine transport in via proton symport | H+ [extracellular space] + Xanthine [extracellular space] -> H+ [cytosol] + Xanthine [cytosol] | several | - | 760876.3.1736.peg | -
D-xylose transport via ABC system | ATP [cytosol] + H2O [cytosol] + aldehydo-D-xylose [extracellular space] -> ADP [cytosol] + H+ [cytosol] + phosphate [cytosol] + aldehydo-D-xylose [cytosol] | several | - | - | -
Free Diffusion | formaldehyde [extracellular space] <-> formaldehyde [cytosol] | several | - | - | -
Major Facilitator(MFS) TCDB:2.A.1.14.6 | Chloride [extracellular space] <-> Chloride [cytosol] | several | - | - | -
7-Aminoclonazepam transport, reversible, hypothetical reaction | 7-Aminoclonazepam [extracellular space] <-> 7-Aminoclonazepam [cytosol] | several | - | - | -
7-Amino Nitrozepam transport, reversible, hypothetical reaction | 7-Amino Nitrozepam [extracellular space] <-> 7-Amino Nitrozepam [cytosol] | several | - | - | -
Chloramphenicol transport, reversible, hypothetical reaction | Chloramphenicol [extracellular space] <-> Chloramphenicol [cytosol] | several | - | - | -
Clonazepam transport, reversible, hypothetical reaction | Clonazepam [extracellular space] <-> Clonazepam [cytosol] | several | - | - | -
Nitrosochloramphenicol transport, reversible, hypothetical reaction | Nitrosochloramphenicol [extracellular space] <-> Nitrosochloramphenicol [cytosol] | several | - | - | -
Nitrazepam transport, reversible, hypothetical reaction | Nitrazepam, Benzalin, Neozepam [extracellular space] <-> Nitrazepam, Benzalin, Neozepam [cytosol] | several | - | - | -
Copper transport via ABC system | ATP [cytosol] + Cu2+ [extracellular space] + H2O [cytosol] -> ADP [cytosol] + Cu2+ [cytosol] + H+ [cytosol] + phosphate [cytosol] | several | 3.6.3.4 | SPAR135_RS06540 or SPAR135_RS12885 | -
Copper export via ATPase | ATP [cytosol] + Cu2+ [cytosol] + H2O [cytosol] -> ADP [cytosol] + Cu2+ [extracellular space] + H+ [cytosol] + phosphate [cytosol] | several | 3.6.3, 3.6.3.4 | SPAR135_RS06540 or SPAR135_RS12885 | -
magnesium transport via ABC system | ATP [cytosol] + H2O [cytosol] + magnesium [extracellular space] -> ADP [cytosol] + H+ [cytosol] + magnesium [cytosol] + phosphate [cytosol] | several | 3.6.3.2 | - | -
magnesium transport in/out via permease (no H+) | magnesium [cytosol] <-> magnesium [extracellular space] | several | - | SPAR135_RS11045 or SPAR135_RS04055 | -

Genes: SPAR135_RS08585, SPAR135_RS10725, SPAR135_RS11615, SPAR135_RS11625, SPAR135_RS11620, SPAR135_RS11635, SPAR135_RS04955, SPAR135_RS13945, SPAR135_RS09970, SPAR135_RS07125, SPAR135_RS11665, SPAR135_RS03575, SPAR135_RS11660, SPAR135_RS11655, SPAR135_RS11195, SPAR135_RS10230, 760876.3.803_30.peg, 760876.3.764_16.peg, SPAR135_RS06540, SPAR135_RS12885, SPAR135_RS11465, SPAR135_RS04725, SPAR135_RS05420, SPAR135_RS04425, SPAR135_RS12435, SPAR135_RS04715, SPAR135_RS04415, SPAR135_RS12445, SPAR135_RS04705, SPAR135_RS12440, SPAR135_RS04420, SPAR135_RS11045, SPAR135_RS04055, 760876.3.1366_20.peg, 760876.3.147_19.peg, 760876.3.611_19.peg, 760876.3.824_22.peg, 760876.3.825_23.peg, 760876.3.826_24.peg, 760876.3.827_25.peg, 760876.3.2131_27.peg, SPAR135_RS07240, SPAR135_RS10395, SPAR135_RS06670, SPAR135_RS11485, SPAR135_RS11480, SPAR135_RS13280, 760876.3.702_26.peg, 760876.3.703_29.peg, 760876.3.704_28.peg, 760876.3.730_22.peg, 760876.3.732_23.peg, 760876.3.733_26.peg, 760876.3.734_25.peg, 760876.3.735_24.peg, SPAR135_RS06085, 760876.3.617_27.peg, 760876.3.145_29.peg, SPAR135_RS05445, SPAR135_RS03515, SPAR135_RS03520, SPAR135_RS05450, SPAR135_RS05440, SPAR135_RS08620, SPAR135_RS08625, SPAR135_RS05430, 760876.3.453_23.peg, 760876.3.454_27.peg, SPAR135_RS12920, SPAR135_RS12925, SPAR135_RS12915, SPAR135_RS04565, SPAR135_RS13175, SPAR135_RS04575, SPAR135_RS13180, SPAR135_RS04570, SPAR135_RS03915, SPAR135_RS03900, 760876.3.148_25.peg, 760876.3.150_23.peg, 760876.3.151_24.peg, 760876.3.1855_23.peg, 760876.3.486_26.peg, 760876.3.488_27.peg, 760876.3.489_28.peg, SPAR135_RS10555, SPAR135_RS10545, SPAR135_RS10550, 760876.3.1190.peg, SPAR135_RS06210, 760876.3.1749_8.peg, SPAR135_RS0102840, SPAR135_RS12805, SPAR135_RS09395, SPAR135_RS12815, SPAR135_RS09400, SPAR135_RS12810, SPAR135_RS09390, SPAR135_RS09385, SPAR135_RS12820, SPAR135_RS05515, SPAR135_RS09335, SPAR135_RS09345, SPAR135_RS09350, SPAR135_RS09340, 760876.3.1500_18.peg, SPAR135_RS05485, 760876.3.491.peg, SPAR135_RS10905, 760876.3.2108_25.peg, 760876.3.2109_43.peg, 760876.3.2110_44.peg, SPAR135_RS11590, SPAR135_RS09075, 760876.3.1736.peg, SPAR135_RS13220, SPAR135_RS13225, 760876.3.2057.peg

Subsystem: Transport, extracellular